Pathway: Oxidative phosphorylation - Mycobacterium sp. MOTT36Y
KEGG pathway mmm00190
Organism: Mycobacterium sp. MOTT36Y (Prokaryotes > Bacteria > Actinomycetota > Mycobacterium)
The steps and any description are KEGG's general ones. This genome's genes are matched to them by orthology.
Class: Metabolism > Energy metabolism

Reactions:
- Succinate + Quinone => Fumarate + Hydroquinone. Quinone + Succinate <=> Hydroquinone + Fumarate (R02164, EC 1.3.5.1). Catalysed by succinate dehydrogenase flavoprotein subunit: sdhA (W7S_20785), sdhA (W7S_24145); succinate dehydrogenase iron-sulfur subunit: W7S_09215, sdhB (W7S_20790), W7S_24150; succinate dehydrogenase cytochrome b subunit: W7S_20775; succinate dehydrogenase membrane anchor subunit: W7S_20780.
- Ubiquinone + NADH + H+ => Ubiquinol + NAD+. Ubiquinone + NADH + H+ + 4 H+ <=> Ubiquinol + NAD+ + 4 H+ (R11945, EC 7.1.1.2). Catalysed by NADH-quinone oxidoreductase subunit A: W7S_19420; NADH-quinone oxidoreductase subunit B: W7S_19425; NADH-quinone oxidoreductase subunit C: W7S_19430; NADH-quinone oxidoreductase subunit D: W7S_19435; NADH-quinone oxidoreductase subunit E: W7S_19440; NADH-quinone oxidoreductase subunit F: W7S_19445; NADH-quinone oxidoreductase subunit G: W7S_19450; NADH-quinone oxidoreductase subunit H: W7S_14290, W7S_19455; NADH-quinone oxidoreductase subunit I: W7S_19460; NADH-quinone oxidoreductase subunit J: W7S_14295, W7S_19465; NADH-quinone oxidoreductase subunit K: W7S_19470; NADH-quinone oxidoreductase subunit L: W7S_14305, W7S_19475; NADH-quinone oxidoreductase subunit M: W7S_14310, W7S_19480; NADH-quinone oxidoreductase subunit N: W7S_14315, W7S_19485; NAD(P)H-quinone oxidoreductase subunit 3: W7S_14275; NAD(P)H-quinone oxidoreductase subunit 4L: W7S_14300.

Other genes on the map:
- W7S_14905: cytochrome D ubiquinol oxidase subunit 1 [K00425; EC 7.1.1.7]
- W7S_14910: cytochrome d ubiquinol oxidase, subunit II [K00426; EC 7.1.1.7]
- W7S_18280: polyphosphate kinase [K00937; EC 2.7.4.1]
- W7S_02145: inorganic pyrophosphatase [K01507; EC 3.6.1.1]
- W7S_06605: F-type H+-transporting ATPase subunit a [K02108]
- W7S_06610: F-type H+-transporting ATPase subunit c [K02110]
- W7S_06625: F0F1 ATP synthase subunit alpha [K02111; EC 7.1.2.2, 7.2.2.1]
- W7S_06640: F0F1 ATP synthase subunit beta [K02112; EC 7.1.2.2, 7.2.2.1]
- W7S_06620: F-type H+-transporting ATPase subunit delta [K02113]
- atpC (W7S_06645): F-type H+-transporting ATPase subunit epsilon [K02114]
- W7S_06630: F-type H+-transporting ATPase subunit gamma [K02115]
- W7S_15945: protoheme IX farnesyltransferase [K02257; EC 2.5.1.141]
- W7S_15930: hypothetical protein [K02259; EC 1.17.99.9]
- W7S_15860: ctaD [K02274; EC 7.1.1.9]
- W7S_18700: ctaD [K02274; EC 7.1.1.9]
- W7S_10650: cytochrome c oxidase, subunit II [K02275; EC 7.1.1.9]
- W7S_10685: cytochrome C oxidase subunit III [K02276; EC 7.1.1.9]
- W7S_04990: dehydrogenase [K03885; EC 1.6.5.9]
- W7S_13095: DoxD family protein/pyridine nucleotide-disulfide oxidoreductase [K03885; EC 1.6.5.9]
- W7S_19715: hypothetical protein [K03885; EC 1.6.5.9]
- W7S_23500: DoxD family protein/pyridine nucleotide-disulfide oxidoreductase [K03885; EC 1.6.5.9]
- W7S_10680: qcrC [K03889; EC 7.1.1.8]
- W7S_10675: putative ubiquinol-cytochrome c reductase, iron-sulfur subunit QcrA [K03890; EC 7.1.1.8]
- W7S_10670: cytochrome b6 [K03891; EC 7.1.1.8]
- W7S_21875: cytochrome b subunit of the bc complex [K03891; EC 7.1.1.8]
- W7S_10655: cytochrome c oxidase polypeptide 4 [K27109; EC 7.1.1.9]

Modules complete in this genome:
- NADH:quinone oxidoreductase, prokaryotes (M00144)
- Succinate dehydrogenase, prokaryotes (M00149)
- Cytochrome bc1 complex respiratory unit (M00151)
- Cytochrome c oxidase, prokaryotes (M00155)
- F-type ATPase, prokaryotes and chloroplasts (M00157)
